Phenylalanine metabolism - Xanthomonas oryzae pv. oryzae MAFF 311018
KEGG pathway xom00360
Organism: Xanthomonas oryzae pv. oryzae MAFF 311018 (Prokaryotes > Bacteria > other Gammaproteobacteria > Xanthomonas)
Projected from a reference pathway through KEGG orthologs, so not all of it need apply to this organism.
Class: Metabolism > Amino acid metabolism

[Reactions]
  trans-Cinnamate => cis-3-(3-Carboxyethenyl)-3,5-cyclohexadiene-1,2-diol. trans-Cinnamate + Oxygen + NADH + H+ <=> cis-3-(3-Carboxyethenyl)-3,5-cyclohexadiene-1,2-diol + NAD+ (R06783, EC 1.14.12.19). Catalysed by 3-phenylpropionate/trans-cinnamate dioxygenase ferredoxin component: XOO1283.
  Phenylpropanoate => cis-3-(Carboxy-ethyl)-3,5-cyclo-hexadiene-1,2-diol. Phenylpropanoate + Oxygen + NADH + H+ <=> cis-3-(Carboxy-ethyl)-3,5-cyclo-hexadiene-1,2-diol + NAD+ (R06782, EC 1.14.12.19). Catalysed by 3-phenylpropionate/trans-cinnamate dioxygenase ferredoxin component: XOO1283.
  Phenylpyruvate <=> L-Phenylalanine. L-Phenylalanine + 2-Oxoglutarate <=> Phenylpyruvate + L-Glutamate (R00694, EC 2.6.1.57, 2.6.1.9). Catalysed by histidinol-phosphate aminotransferase: XOO2120, XOO1122; aromatic-amino-acid transaminase: XOO0017.
  D-Phenylalanine => Phenylpyruvate. D-Phenylalanine + H2O + Quinone <=> Phenylpyruvate + Ammonia + Hydroquinone (R01374, EC 1.4.5.1). Catalysed by D-amino-acid dehydrogenase: XOO0630, XOO3111.
  Phenylpyruvate => 2-Hydroxyphenylacetate. Phenylpyruvate + Oxygen <=> 2-Hydroxyphenylacetate + CO2 (R01372, EC 1.13.11.27). Catalysed by 4-hydroxyphenylpyruvate dioxygenase: XOO3846.
  Phenethylamine <=> Phenylacetaldehyde. Phenethylamine + Oxygen + H2O <=> Phenylacetaldehyde + Ammonia + Hydrogen peroxide (R02613, EC 1.4.3.4). Catalysed by monoamine oxidase: XOO1119.
  L-Phenylalanine => L-Tyrosine. Tetrahydrobiopterin + L-Phenylalanine + Oxygen <=> Dihydrobiopterin + L-Tyrosine + H2O (R01795, EC 1.14.16.1). Catalysed by phenylalanine-4-hydroxylase: XOO0243.
